Reactions with no subsystem in Streptococcus agalactiae NEM316
Subsystem of 211110.3 (emmamglass/PATHGENN), a genome-scale metabolic model of Streptococcus agalactiae NEM316. It holds 92 reactions and 90 genes.
The model names genes by KEGG entries, such as san:gbs1789. These are probably homologs, not this organism's own genes.

reaction | equation | compartment | EC | gene rule | PMID
rxn03264_c: Atp:L-Selenomethione S-Adenosyltransferase | Selenomethionine + H2O + ATP ⇌ Se-Adenosylselenomethionine + Phosphate + PPi + H+ | cytosol | 2.5.1.6 | san:metK | -
rxn31476_c: R05617_c | 14 Farnesylfarnesylgeraniol + 37 1-4-Dihydroxy-2-naphthoate ⇌ 47 2dmmq7 + 27 CO2 + 14 PPi + 135 H+ | cytosol | - | san:gbs1789 | -
rxn15833_c: 2-dehydro-L-idonate:NADP+ 5-oxidoreductase | 2-Dehydro-D-galactonate + NADP ⇌ NADPH + 2,5-diketo-D-gluconate + H+ | cytosol | 1.1.1.274 | sace:GIY23_21310 or amyc:CU254_13315 or arr:ARUE_c02250 | -
rxn26310_c: Pled | 2 GTP ⇌ cdiGMP + 2 PPi + 2 H+ | cytosol | 2.7.7.65 | anb:ANA_C11942 or nam:NAMH_1049 or eaa:I862_02625 or mthr:MSTHT_0740 or din:Selin_0942 or acp:A2cp1_1566 or twi:Thewi_2388 or pbj:VN24_15505 or kst:KSMBR1_1896 or afl:Aflv_1936 or tjr:TherJR_1765 or caby:Cabys_1654 or asoc:CB4_03438 or gba:J421_2715 or marn:LN42_03890 | -
rxn02875_c: N-Acetylmuramoyl-Ala amidohydrolase | N-Acetylmuramoyl-Ala + H2O ⇌ N-Acetyl-D-muramoate + L-Alanine | cytosol | 3.5.1.28 | aoe:Clos_2439 or cdj:BFC22_03470 or aun:AWM73_00700 or stn:STND_1949 or ssa:SSA_0257 or bhan:CGC63_04110 or srq:SR187_6300 or scg:SCI_1345 or sip:N597_08650 | -
protein_rxn: Protein biosynthesis | 0.5 L-Alanine + 0.25 L-Arginine + 0.5 L-Asparagine + 0.5 L-Aspartate + 0.05 L-Cysteine + 0.25 L-Glutamine + 0.5 L-Glutamate + 0.5 Glycine + 0.05 L-Histidine + 0.5 L-Isoleucine + 0.5 L-Leucine + 0.5 L-Lysine + 0.25 L-Methionine + 0.5 L-Phenylalanine + 0.25 L-Proline + 0.5 L-Serine + 0.5 L-Threonine + 0.05 L-Tryptophan + 0.25 L-Tyrosine + 0.5 L-Valine + H2O + 20 ATP → Protein biosynthesis + 20 ADP + 20 Phosphate | cytosol | - | - | -
biomass_GmPos: Biomass Reaction | 0.4 Protein biosynthesis + 0.15 RNA transcription + 0.05 DNA replication + 0.05 Lipid + 0.2 Cell Wall polymer + 0.2 Cofactor Pool + 20 H2O + 20 ATP → Biomass + 20 ADP + 20 Phosphate | cytosol | - | - | -
rxn34789_c: glutathione-disulfide reductase | NADH + H+ + Oxidized glutathione ⇌ NAD + 2 GSH | cytosol | 1.8.1.7 | san:gbs1445 or llm:llmg_2331 | -
rxn03282_c: rxn03282 | 5beta-Cholestane-3alpha,7alpha,26-triol + NAD ⇌ 3alpha,7alpha-Dihydroxy-5beta-cholestan-26-al + NADH + H+ | cytosol | 1.1.1.1 | std:SPPN_10495 or sag:SAG0428 | -
rxn34191_c: Acylphosphatase | 1,3-Bisphospho-D-glycerate + H2O → Phosphate + H+ + 3-Phosphoglycerate | cytosol | 3.6.1.7 | san:gbs1656 | -
rxn06522_c: Monocarboxylic acid amide amidohydrolase | Monocarboxylic acid amide + H2O ⇌ Carboxylic acid + NH3 | cytosol | 3.5.1.4 | san:gbs1540 or san:gbs1660 or lagg:B0E33_10030 | -
rxn32605_c: dTDPglucose 4-epimerase | dTDPglucose ⇌ dTDP-galactose | cytosol | 5.1.3.2 | sag:SAG1923 or erf:FIU90_05980 | -
rxn06485_c: tRNA-guanine:queuine tRNA-ribosyltransferase | Base Q + tRNA guanine ⇌ tRNA queuine + Guanine | cytosol | 2.4.2.29 | psf:PSE_3210 or sag:SAG0396 | -
rxn16485_c: UDP-glucose:ditrans,octacis-undecaprenyl-phosphate glucose phosphotransferase | (2Z,6Z,10Z,14Z,18Z,22Z,26Z,30Z,34E,38E)-3,7,11,15,19,23,27,31,35,39,43-undecamethyltetratetraconta-2,6,10,14,18,22,26,30,34,38,42-undecaen-1-yl phosphate + UDP-glucose ⇌ alpha-D-Glucopyranosyl-diphospho-ditrans,octacis-undecaprenol + UMP | cytosol | 2.7.8.31 | pbor:BSF38_00473 | -
rxn33497_c: Fructokinase | ATP + D-Fructose ⇌ D-fructose-6-phosphate + ADP + H+ | cytosol | 2.7.1.1, 2.7.1.4 | san:gbs1733 | -
rxn06429_c: NADH:(quinone-acceptor) oxidoreductase | Vitamin K + NADH + H+ ⇌ Reduced Vitamin K + NAD | cytosol | 1.6.5.2 | apak:AP3564_02830 | -
rxn32810_c: 3'(2'),5'-BISPHOSPHATE-NUCLEOTIDASE-RXN | H2O + Adenosine 3-5-bisphosphate → Phosphate + AMP | cytosol | 3.1.3.7 | sag:SAG0537 or kst:KSMBR1_2007 or dal:Dalk_2742 or cdc:CD196_1175 | -
rxn38078_c: Dihydrolipoamide Dehydrogenase | Dihydrolipoamide + NAD ⇌ Lipoamide + NADH + H+ | cytosol | 1.8.1.4 | sag:SAG0881 or ckn:Calkro_1927 | -
rxn38276_c: PYRUVATEDECARB-RXN | Pyruvate + H+ + Lipoamide → S-Acetyldihydrolipoamide + CO2 | cytosol | 1.2.4.1 | sag:SAG0879 or sag:SAG0878 | -
rxn30541_c: 3-Methyl-2-Oxobutanoate:Lipoamide Oxidoreductase(Decarboxylating And Acceptor-2-Methylpropanoylating) | H+ + 3-Methyl-2-oxobutanoate + Lipoamide → S-(2-Methylpropionyl)-dihydrolipoamide + CO2 | cytosol | 1.2.4.4 | vbs:EGM51_15505 | -
rxn31250_c: 2-oxoisovalerate dehydrogenase, putative / 3-methyl-2-oxobutanoate dehydrogenase, putative / branched-chain alpha-keto acid dehydrogenase E1 alpha subunit, putative | 2-Oxo-3-methylvalerate + H+ + Lipoamide ⇌ S-(2-Methylbutanoyl)-dihydrolipoamide + CO2 | cytosol | 1.2.4.4 | vbs:EGM51_15505 | -
rxn34626_c: (S)-2-Acetolactate pyruvate-lyase (carboxylating) | 2-Hydroxyethyl-ThPP + Pyruvate ⇌ TPP + (2S)-2-hydroxy-2-methyl-3-oxobutanoate | cytosol | 2.2.1.6 | san:gbs1265 | -
rxn31792_c: (S)-2-Aceto-2-hydroxybutanoate pyruvate-lyase (carboxylating) | 2-Oxobutyrate + 2-Hydroxyethyl-ThPP ⇌ 2-Aceto-2-hydroxybutanoate + TPP | cytosol | 2.2.1.6 | san:gbs1265 | -
rxn33391_c: 2-Acetolactate pyruvate-lyase (carboxylating) | Pyruvate + 2-Hydroxyethyl-ThPP ⇌ TPP + ALCTT | cytosol | 2.2.1.6 | san:gbs1265 | -
rxn33937_c: Lumped Isoleucine Synthesis | NADPH + H+ + 2-Aceto-2-hydroxybutanoate ⇌ H2O + NADP + 3MOP | cytosol | 1.1.1.86, 4.2.1.9 | - | -
rxn31408_c: Hydrogen Sulfide Nadp Oxidoreductase | 3 H2O + NADP + H2S ⇌ NADPH + 5 H+ + Sulfite | cytosol | - | git:C6V83_07625 | -
rxn33241_c: O3-Acetyl-L-serine acetate-lyase (adding hydrogen sulfide) | H2S2O3 + O-Acetyl-L-serine + trdrd ⇌ Acetate + H+ + Sulfite + L-Cysteine + trdox | cytosol | 2.5.1.47, 2.5.1.49 | tpi:TREPR_0229 or sag:SAG0334 or mbry:B1812_01580 | -
rxn16317_c: acetate:[acyl-carrier-protein] ligase (AMP-forming) | ATP + Acetate + ACP ⇌ PPi + AMP + H+ + Acetyl-ACP | cytosol | 6.2.1.35 | - | -
rxn05256_c: Amp,Sulfite:Thioredoxin-Disulfide Oxidoreductase(Adenosine-5'-Phosphosulfate-Forming) | APS + trdrd ⇌ AMP + H+ + Sulfite + trdox | cytosol | 1.8.4.10 | - | -
rxn06648_c: 2'-Deoxyribonucleoside Triphosphate:Oxydized-Thioredoxin 2'-Oxidoreductase | 2'-Deoxyribonucleoside triphosphate + H2O + trdox ⇌ Ribonucleoside triphosphate + trdrd | cytosol | 1.17.4.2 | cst:CLOST_2257 | -
rxn08521_c: Reduced-Riboflavin:Nad+ Oxidoreductase | NADH + 2 H+ + Riboflavin ⇌ Reduced riboflavin + NAD | cytosol | 1.5.1.30, 1.5.1.41 | lpw:LpgJCM5343_16810 | -
rxn08458_c: Fadh2:Nad+ Oxidoreductase | NADH + FAD + H+ ⇌ FADH2 + NAD | cytosol | 1.5.1.37 | lpw:LpgJCM5343_16810 | -
rxn01684_c: Purine-Nucleoside:Phosphate Ribosyltransferase | Purine + Ribose 1-phosphate → Nebularine + Phosphate | cytosol | 2.4.2.1 | san:gbs1253 or sag:SAG1178 | -
rxn04051_c: precorrin-6Y C5,15-methyltransferase (decarboxylating) | Cobalt-precorrin 6B + 2 S-Adenosyl-L-methionine ⇌ Cobalt-precorrin 8 + CO2 + 2 S-Adenosyl-homocysteine + H+ | cytosol | 2.1.1.132 | mfe:Mefer_0878 or step:IC006_1623 | -
rxn11663_c: 4-(phosphonooxy)threonine:NAD oxidoreductase | NAD + 4-(Phosphonooxy)-threonine → NADH + CO2 + 3-Amino-2-oxopropyl phosphate | cytosol | 1.1.1.262 | rhj:HZY79_12550 | -
rxn03272_c: 4-Carboxy-4-hydroxy-2-oxoadipate hydro-lyase | 4-Carboxy-4-hydroxy-2-oxoadipate ⇌ 4-Carboxy-2-oxo-3-hexenedioate + H2O | cytosol | 4.2.1.80 | ebw:BWG_0239 | -
rxn03372_c: ATP:adenylylsulfate 3'-phosphotransferase | Adenylylselenate + ATP ⇌ 3'-Phosphoadenylylselenate + ADP + H+ | cytosol | 2.7.1.25 | mym:A176_004709 or cfm:BJL90_12025 or gur:Gura_3828 or xau:Xaut_1400 or fer:FNB15_04195 | -
rxn06741_c: Udp-N-Acetyl-D-Galactosamine:D-Glucuronyl-N-Acetyl-1,3-Beta-D-Galactosaminylproteoglycan Beta-1,4-N-Acetylgalactosaminyltransferase | D-Glucuronyl-N-acetyl-1,3-beta-D-galactosaminylproteoglycan + UDP-N-acetyl-D-galactosamine ⇌ N-Acetyl-beta-D-galactosaminyl-1,4-beta-D-glucuronyl-N-acetyl-1,3- beta-D-galactosaminylproteoglycan + UDP | cytosol | 2.4.1.175 | this:HZT40_01845 | -
rxn15078_c: 6-Phospho-Beta-D-Glucosyl-(1->4)-D-Glucose 6-Phosphoglucohydrolase | cellobiose 6-phoshate + H2O ⇌ beta-D-Glucose + beta-D-Glucose 6-phosphate | cytosol | 3.2.1.86 | sof:NCTC11214_02786 or sagm:BSA_11720 or sag:SAG0791 | -
rxn16221_c: CTP:tRNA cytidylyltransferase | tRNA with a 3' cytidine + CTP ⇌ tRNA with a 3' CC + PPi + H+ | cytosol | 2.7.7.72 | cni:Calni_0967 or sak:SAK_1372 or hhl:Halha_0606 | -
rxn16223_c: ATP:tRNA adenylyltransferase | tRNA with a 3' CC + ATP ⇌ tRNA with a 3' CCA end + PPi + H+ | cytosol | 2.7.7.72 | cni:Calni_0967 or sak:SAK_1372 or hhl:Halha_0606 | -
rxn14132_c: [enzyme]-S-sulfanylcysteine:tRNA-uridine sulfurtransferase(ATP-hydrolysing) | tRNA uridine + C15812 + ATP ⇌ tRNA containing s2U + C15811 + PPi + AMP | cytosol | 2.8.1.4 | sag:SAG2144 | -
rxn15882_c: ATP:N-acetyl-D-glucosamine 1-phosphotransferase | ATP + N-Acetyl-beta-D-glucosamine ⇌ 2-acetamido-2-deoxy-1-O-phosphonato-alpha-D-glucopyranose + ADP + H+ | cytosol | 2.7.1.162 | sgn:SGRA_0649 | -
rxn06869_c: Udp-Glucose:1,2-Diacyl-3-O-(Alpha-D-Glucopyranosyl)-Sn-Glycerol (1->2) Glucosyltransferase | 1,2-Diacyl-3-O-(alpha-D-glucopyranosyl)-sn-glycerol + UDP-glucose ⇌ Glcalpha1->2Glcalpha1->3acyl2Gro + UDP | cytosol | 2.4.1.208 | san:gbs0682 or abae:CL176_09770 | -
rxn31397_c: Methanol Hydrogen Peroxide Oxidoreductase | Methanol + H2O2 → Formaldehyde + 2 H2O | cytosol | 1.11.1.21, 1.11.1.6, 1.11.1.7 | rsa:RSal33209_0845 | -
rxn32425_c: Cyanoglycoside glucohydrolase | Cyanoglycoside + H2O ⇌ Cyanohydrin + D-Glucose | cytosol | 3.2.1.21 | now:GBF35_11770 | -
rxn31228_c: Alpha-Amylase, Amy3, Putative / 1,4-Alpha-D-Glucan Glucanohydrolase, Putative | Starch ⇌ Dextrin | cytosol | 3.2.1.1 | san:gbs0681 | -
rxn31394_c: Udp Glucose Nad 6 Oxidoreductase | H2O + NAD + UDP-glucose → NADH + 4 H+ + UDPglucuronate | cytosol | - | sst:SSUST3_0748 | -
rxn07241_c: Alpha-D-Glucuronate:N-Acetyl-Beta-D-Galactosaminyl-(1->4)-Beta-D-Glucuronosyl-Proteoglycan 3-Beta-Glucuronosyltransferase | N-Acetyl-beta-D-galactosaminyl-(1->4)-beta-D- glucuronosylproteoglycan + UDPglucuronate ⇌ beta-D-Glucuronosyl-(1->3)-N-acetyl-beta-D-galactosaminyl-(1->4)- beta-D-glucuronosylproteoglycan + UDP | cytosol | 2.4.1.226 | this:HZT40_01845 | -
peptidoglycan_rxn: Peptidoglycan synthesis | Undecaprenyl-diphospho-N-acetylmuramoyl-(N-acetylglucosamine)-L-alanyl-gamma-D-glutamyl-L-lysyl-D-alanyl-D-alanine + Undecaprenyl-diphospho-N-acetylmuramoyl--N-acetylglucosamine-L-ala-D-glu-meso-2-6-diaminopimeloyl-D-ala-D-ala + 4 ATP + H2O → generic peptidoglycan (mass) + Bactoprenyl diphosphate + 0.5 D-Alanine + 4 ADP + 4 Phosphate | cytosol | - | - | -
rxn14121_c: UDP-N-acetylmuramoyl-L-alanyl-gamma-D-glutamyl-L-lysyl-D-alanyl-D-alanine carboxypeptidase | H2O + UDPMurAc(oyl-L-Ala-D-gamma-Glu-L-Lys-D-Ala-D-Ala) ⇌ UDP-N-acetylmuramoyl-L-alanyl-D-glutamyl-L-lysyl-D-alanine + D-Alanine | cytosol | - | - | -
rxn06744_c: Udp-N-Acetylmuramoyl-L-Alanyl-Gamma-D-Glutamyl-L-Lysyl-D-Alanyl-D-Alanine Carboxypeptidase | H2O + UDP-N-acetylmuramoyl-L-alanyl-D-glutamyl-L-lysyl-D-alanyl-D-alanine ⇌ UDP-N-acetylmuramoyl-L-alanyl-D-glutamyl-L-lysyl-D-alanine + D-Alanine | cytosol | 3.4.17.8 | - | -
GmPos_cellwall: Gram positive cell wall biosynthesis | 0.05 Teichoic acid + 1.5 generic peptidoglycan (mass) → Cell Wall polymer | cytosol | - | - | -
dna_rxn: DNA replication | dATP + 0.5 dCTP + TTP + 0.5 dGTP + 4 ATP + H2O → DNA replication + 4 ADP + 4 Phosphate + PPi | cytosol | - | - | -
rxn00399_c: L-Arginine,NADPH:oxygen oxidoreductase (nitric-oxide-forming) | NADPH + 3 O2 + 2 L-Arginine → 2 H2O + NADP + H+ + 2 Citrulline + 2 NO | cytosol | 1.14.13.39 | - | -
rxn20769_c: Nitric Oxide,Nad(P)H:Oxygen Oxidoreductase | 2 NO + NADH-P-OR-NOP + 2 O2 ⇌ 2 Nitrate + NAD(P)+ + H+ | cytosol | 1.14.12.17 | - | -
rxn18920_c: 4-Aminobenzoate Hydroxylase | O2 + 2 H+ + ABEE + NADH-P-OR-NOP ⇌ H2O + CO2 + p-Aminophenol + NAD(P)+ | cytosol | 1.14.13.27 | - | -
rxn19543_c: Dihydrodipicolinate Reductase | tetrahydrodipicolinate + NAD(P)+ ⇌ H+ + Dihydrodipicolinate + NADH-P-OR-NOP | cytosol | 1.3.1.26 | - | -
rxn34879_c: diacylglycerol kinase (n-C16:0) | 1,2-Diacyl-sn-glycerol dihexadecanoyl + ATP ⇌ ADP + 1,2-dihexadecanoyl-sn-glycerol 3-phosphate | cytosol | 2.7.1.107 | - | -
rxn09126_c: Phospholipase A1 (phosphatidate, n-C16:0) (periplasm) | 1,2-dihexadecanoyl-sn-glycerol 3-phosphate + H2O ⇌ 2-hexadecanoyl-sn-glycerol 3-phosphate + H+ + Palmitate | cytosol | 3.1.1.32 | - | -
rxn08820_c: Lysophospholipase L2 (2-acylglycerophosphotidate, n-C16:0) | H2O + 2-hexadecanoyl-sn-glycerol 3-phosphate ⇌ 2 H+ + Glycerol-3-phosphate + Palmitate | cytosol | 3.1.1.5 | - | -
rxn08822_c: Lysophospholipase L2 (2-acylglycerophosphotidate, n-C18:0) | 2-octadecanoyl-sn-glycerol 3-phosphate + H2O ⇌ ocdca + 2 H+ + Glycerol-3-phosphate | cytosol | 3.1.1.5 | - | -
rxn09109_c: Phosphatidylglycerol synthase (n-C14:0) | CDP-1,2-ditetradecanoylglycerol + Glycerol-3-phosphate ⇌ Phosphatidylglycerophosphate ditetradecanoyl + CMP | cytosol | 2.7.8.5 | - | -
lipid_rxn: Lipid composition | 0.005 Phosphatidylglycerophosphate dihexadecanoyl + 0.005 Phosphatidylglycerol dioctadecanoyl + 0.005 Phosphatidylglycerophosphate ditetradecanoyl + 0.005 Diglucosyl-1,2 dipalmitoylglycerol + 0.005 Diglucosyl-1,2 dimyristoylglycerol + 0.005 Monoglucosyl-1,2 dipalmitoylglycerol + 0.005 Monoglucosyl-1,2 dimyristoylglycerol → Lipid | cytosol | - | - | -
rxn08547_c: glycerol-3-phosphate acyltransferase (C14:0) | Glycerol-3-phosphate + Myristoyl-ACP ⇌ 1-tetradecanoyl-sn-glycerol 3-phosphate + ACP | cytosol | 2.3.1.15 | - | -
rxn08084_c: 1-tetradecanoyl-sn-glycerol 3-phosphate O-acyltransferase (n-C14:0) | 1-tetradecanoyl-sn-glycerol 3-phosphate + H+ + Myristoyl-ACP ⇌ 1,2-ditetradecanoyl-sn-glycerol 3-phosphate + ACP | cytosol | 2.3.1.51 | - | -
rxn08200_c: CDP-Diacylglycerol pyrophostatase (n-C14:0) | CDP-1,2-ditetradecanoylglycerol + H2O ⇌ CMP + H+ + 1,2-ditetradecanoyl-sn-glycerol 3-phosphate | cytosol | 3.6.1.26 | - | -
rxn08295_c: diacylglycerol kinase (n-C14:0) | 1,2-Diacyl-sn-glycerol ditetradecanoyl + ATP ⇌ ADP + 1,2-ditetradecanoyl-sn-glycerol 3-phosphate | cytosol | 2.7.1.107 | - | -
rxn09111_c: Phosphatidylglycerol synthase (n-C16:0) | Glycerol-3-phosphate + CDP-1,2-dihexadecanoylglycerol ⇌ CMP + Phosphatidylglycerophosphate dihexadecanoyl | cytosol | 2.7.8.5 | - | -
rxn09128_c: Phospholipase A1 (phosphatidate, n-C18:0) (periplasm) | H2O + 1,2-dioctadecanoyl-sn-glycerol 3-phosphate ⇌ H+ + ocdca + 2-octadecanoyl-sn-glycerol 3-phosphate | cytosol | 3.1.1.32 | - | -
rxn08202_c: CDP-Diacylglycerol pyrophostatase (n-C16:0) | CDP-1,2-dihexadecanoylglycerol + H2O ⇌ CMP + H+ + 1,2-dihexadecanoyl-sn-glycerol 3-phosphate | cytosol | 3.6.1.26 | - | -
rxn34053_c: Methenyltetrahydrofolate cyclohydrolase | H2O + 5-Methyltetrahydrofolate → 4 H+ + 10-Formyltetrahydrofolate | cytosol | 3.5.4.9 | - | -
rxn10280_c: palmitoyl-UDP-glucosyltransferase (monoglucosyl) | UDP-glucose + 1,2-Diacyl-sn-glycerol dihexadecanoyl ⇌ UDP + Monoglucosyl-1,2 dipalmitoylglycerol | cytosol | - | - | -
rxn10271_c: palmitoyl-UDP-glucosyltransferase (diglucosyl) | Monoglucosyl-1,2 dipalmitoylglycerol + UDP-glucose ⇌ Diglucosyl-1,2 dipalmitoylglycerol + UDP | cytosol | - | - | -
rxn09615_c: mevalonate kinase (gtp) | GTP + Mevalonic acid ⇌ GDP + H+ + 5-phosphomevalonate | cytosol | - | - | -
rxn18910_c: Sodium Pump | 2 K+ [extracellular] + H2O [extracellular] + ATP [cytosol] + 3 Na+ [extracellular] ⇌ ADP [cytosol] + Phosphate [cytosol] + H+ [cytosol] + 2 K+ [cytosol] + 3 Na+ [cytosol] | several | 3.6.3.9, 7.2.2.l | - | -
rxn00590_c: Benzoate,NADH:oxygen oxidoreductase (1,2-hydroxylating, | Benzoate + NADH + O2 → NAD + CO2 + Catechol | cytosol | 1.14.12.10 | - | -
rna_rxn: RNA transcription | 0.5 CTP + 0.5 UTP + 2 ATP + 0.5 GTP + H2O → RNA transcription + 2 ADP + 2 Phosphate + PPi | cytosol | - | - | -
teichoicacid_rxn: Teichoic acid biosynthesis | N-Acetyl-beta-D-mannosaminyl-1,4-N-acetyl-D- glucosaminyldiphosphoundecaprenol + CDPglycerol → CMP + Teichoic acid | cytosol | - | - | -
rxn10281_c: myristoyl-UDP-glucosyltransferase (monoglucosyl) | UDP-glucose + 1,2-Diacyl-sn-glycerol ditetradecanoyl ⇌ UDP + Monoglucosyl-1,2 dimyristoylglycerol | cytosol | - | - | -
rxn10272_c: myristoyl-UDP-glucosyltransferase (diglucosyl) | Monoglucosyl-1,2 dimyristoylglycerol + UDP-glucose ⇌ Diglucosyl-1,2 dimyristoylglycerol + UDP | cytosol | - | - | -
rxn41598_c | N2 + 40 H2O + 40 ATP + 12 Reduced-ferredoxins ⇌ 40 ADP + 40 Phosphate + 2 NH3 + 26 H+ + 3 H2 + 12 Oxidized-ferredoxins | cytosol | 1.18.6.2 | - | -
rxn12776_c: Phenylacetyl-CoA oxygenase/reductase | H2 + O2 + Phenylacetyl-CoA ⇌ 1,2-Dihydroxy-1,2-dihydrophenylacetyl-CoA | cytosol | - | - | -
rxn12772_c: 1,2-Dihydroxy-1,2-dihydrophenylacetyl-CoA Hydratase/Isomerase/Ketothiolase complex | 1,2-Dihydroxy-1,2-dihydrophenylacetyl-CoA + 2 H2O + CoA ⇌ Acetyl-CoA + H+ + (3S)-3-Hydroxyadipyl-CoA + H2 | cytosol | - | - | -
rxn34705_c: Acetyl-Coa Carboxylase (Biotin-Dependent) | Carboxybiotin-carboxyl-carrier protein + Acetyl-CoA ⇌ Holo-[carboxylase] + Malonyl-CoA | cytosol | 6.4.1.2 | sag:SAG0354 or sag:SAG0353 | -
rxn10029_c: B-Ketoacyl Synthetase (Octadecanoate) | 16 NADPH + Acetyl-CoA + 23 H+ + 8 Malonyl-CoA → 7 H2O + 16 NADP + 9 CoA + 8 CO2 + ocdca | cytosol | - | - | -
rxn05291_c: B-Ketoacyl Synthetase (Palmitate, N-C16:0) | 14 NADPH + Acetyl-CoA + 20 H+ + 7 Malonyl-CoA → 6 H2O + 14 NADP + 8 CoA + 7 CO2 + Palmitate | cytosol | - | - | -
rxn34708_c: biotin carboxylase | ATP + H2CO3 + Holo-[carboxylase] ⇌ ADP + Phosphate + H+ + Carboxybiotin-carboxyl-carrier protein | cytosol | 6.3.4.14 | sag:SAG0352 | -
rxn15875_c: acetyl-CoA:phosphinothricin N-acetyltransferase | L-2-Amino-4-(hydroxymethylphosphinyl)butanoate + Acetyl-CoA ⇌ N-Acetylphinothricin + CoA + H+ | cytosol | 2.3.1.183 | ag:CAA35093 | -
cofactor_rxn: Cofactor Pool | 0.005 K+ + 0.005 BIOT + 0.005 PAN + 0.005 Pyridoxol + 0.005 Folate + 0.005 Nicotinamide + 0.005 ABEE + 0.005 Riboflavin + 0.005 Thiamin + 0.005 Co2+ + 0.005 Mn2+ + 0.005 Mg + 0.005 Na+ + 0.005 Ca2+ + 0.005 Fe2+ + 0.005 Cl- + 0.005 Acetyl-CoA + 0.0005 CoA + 0.0005 FAD + 0.005 NAD + 0.005 NADH + 0.005 NADP + 0.005 NADPH + 0.005 ATP + 0.005 ADP + 0.5 Phosphate + 0.005 PPi + 0.005 GTP + 0.005 GDP → Cofactor Pool | cytosol | - | - | -
rxn08224_c: cardiolipin hydrolase (periplasm, n-C18:0) | cardiolipin tetraoctadecanoyl + H2O ⇌ 1,2-dioctadecanoyl-sn-glycerol 3-phosphate + Phosphatidylglycerol dioctadecanoyl | cytosol | - | - | -
rxn08231_c: cardiolipin synthase (periplasmic, n-C18:0) | 2 Phosphatidylglycerol dioctadecanoyl ⇌ Glycerol + cardiolipin tetraoctadecanoyl | cytosol | - | - | -

Genes: san:metK, san:gbs1789, sace:GIY23_21310, amyc:CU254_13315, arr:ARUE_c02250, anb:ANA_C11942, nam:NAMH_1049, eaa:I862_02625, mthr:MSTHT_0740, din:Selin_0942, acp:A2cp1_1566, twi:Thewi_2388, pbj:VN24_15505, kst:KSMBR1_1896, afl:Aflv_1936, tjr:TherJR_1765, caby:Cabys_1654, asoc:CB4_03438, gba:J421_2715, marn:LN42_03890, aoe:Clos_2439, cdj:BFC22_03470, aun:AWM73_00700, stn:STND_1949, ssa:SSA_0257, bhan:CGC63_04110, srq:SR187_6300, scg:SCI_1345, sip:N597_08650, san:gbs1445, llm:llmg_2331, std:SPPN_10495, sag:SAG0428, san:gbs1656, san:gbs1540, san:gbs1660, lagg:B0E33_10030, sag:SAG1923, erf:FIU90_05980, sag:SAG0354, sag:SAG0353, psf:PSE_3210, sag:SAG0396, pbor:BSF38_00473, san:gbs1733, apak:AP3564_02830, ag:CAA35093, sag:SAG0537, kst:KSMBR1_2007, dal:Dalk_2742, cdc:CD196_1175, sag:SAG0881, ckn:Calkro_1927, tpi:TREPR_0229, sag:SAG0334, mbry:B1812_01580, san:gbs1265, git:C6V83_07625, lpw:LpgJCM5343_16810, san:gbs1253, sag:SAG1178, mfe:Mefer_0878, step:IC006_1623, rhj:HZY79_12550, ebw:BWG_0239, mym:A176_004709, cfm:BJL90_12025, gur:Gura_3828, xau:Xaut_1400, fer:FNB15_04195, this:HZT40_01845, sag:SAG0879, sag:SAG0878, sof:NCTC11214_02786, sagm:BSA_11720, sag:SAG0791, vbs:EGM51_15505, cni:Calni_0967, sak:SAK_1372, hhl:Halha_0606, sag:SAG2144, sgn:SGRA_0649, san:gbs0682, abae:CL176_09770, rsa:RSal33209_0845, sag:SAG0352, now:GBF35_11770, san:gbs0681, cst:CLOST_2257, sst:SSUST3_0748